EMBL GEMs Mycobacterium smegmatis str MC2 155: Glutamate metabolism
Organism: Mycobacterium smegmatis str MC2 155
6 reactions and 13 genes.
The model file names no subsystems; reactions are grouped by the subsystem or pathway that their identifiers have in BiGG, VMH, KEGG or MetaCyc, so a group may be only a fragment of its pathway.

reaction | equation | compartment | EC | gene rule | PMID
Glutamine synthetase | ATP + L-Glutamate + Ammonium => ADP + L-Glutamine + H+ + Phosphate | cytosol | 6.3.1.2 | YP_888119.1 or YP_889617.1 or YP_890479.1 or (YP_886932.1 and YP_887864.1 and YP_888567.1 and YP_888571.1) | -
Glutaminase | L-Glutamine + H2O => L-Glutamate + Ammonium | cytosol | 6.3.5.5 | YP_888111.1 | -
Glutamate Decarboxylase | L-Glutamate + H+ => 4-Aminobutanoate + CO2 | cytosol | 4.1.1.15 | YP_885953.1 | -
Glutamate dehydrogenase  NAD | L-Glutamate + H2O + NAD+ => 2-Oxoglutarate + H+ + NADH + Ammonium | cytosol | 1.4.1.4 | YP_888960.1 | -
Glutamate dehydrogenase (NADP) | L-Glutamate + H2O + NADP+ <=> 2-Oxoglutarate + H+ + NADPH + Ammonium | cytosol | 1.4.1.4 | YP_889681.1 | -
Glutamate synthase (NADPH) | 2-Oxoglutarate + L-Glutamine + H+ + NADPH => 2 L-Glutamate + NADP+ | cytosol | 1.4.1.13 | YP_890671.1 and YP_890672.1 | -